Polyketide sugar unit biosynthesis - Streptococcus pneumoniae TCH8431/19A (serotype 19A)
KEGG pathway snc00523
Organism: Streptococcus pneumoniae TCH8431/19A (serotype 19A) (Prokaryotes > Bacteria > Bacilli > Streptococcus)
Derived from the reference map by orthology, which does not show that the pathway is active here.
Only part of this genome's gene assignments is listed here.
Class: Metabolism > Metabolism of terpenoids and polyketides

dTDP-L-Rha biosynthesis, Glc-1P => dTDP-L-Rha (module M00793, complete in this genome)
1) D-Glucose 1-phosphate => dTDP-glucose. dTTP + D-Glucose 1-phosphate <=> Diphosphate + dTDP-glucose (R02328, EC 2.7.7.24). Catalysed by glucose-1-phosphate thymidylyltransferase: rfbA (HMPREF0837_10657).
2) dTDP-glucose => dTDP-4-oxo-6-deoxy-D-glucose. dTDP-glucose <=> dTDP-4-oxo-6-deoxy-D-glucose + H2O (R06513, EC 4.2.1.46). Catalysed by dTDP-glucose 4,6-dehydratase: rfbB (HMPREF0837_10659).
3) dTDP-4-oxo-6-deoxy-D-glucose <=> dTDP-4-dehydro-beta-L-rhamnose (R06514, EC 5.1.3.13). Catalysed by dTDP-4-dehydrorhamnose 3,5-epimerase: HMPREF0837_10658.
4) dTDP-4-dehydro-beta-L-rhamnose => dTDP-L-rhamnose. dTDP-L-rhamnose + NADP+ <=> dTDP-4-dehydro-beta-L-rhamnose + NADPH + H+ (R02777, EC 1.1.1.133). Catalysed by dTDP-4-dehydrorhamnose reductase: rfbD (HMPREF0837_10660).

Modules complete in this genome
* dTDP-L-Rha biosynthesis, Glc-1P => dTDP-L-Rha (M00793)
